Bacteroides uniformis ATCC 8492 (cgj-tang/MAMBO_MCMC_run): Aminosugar metabolism
Organism: Bacteroides uniformis ATCC 8492
6 reactions and 19 genes.
The model file names no subsystems; reactions are grouped by the subsystem or pathway that their identifiers have in BiGG, VMH, KEGG or MetaCyc, so a group may be only a fragment of its pathway.

1. N-acetylglucosamine 2-epimerase, EC 5.1.3.8
   N-acetyl-D-glucosamine ⇌ N-acetyl-D-mannosamine  (cytosol)
   Genes: 0000000.0.peg.2164 [g24] or 0000000.0.peg.3371 [g25] or 0000000.0.peg.3619 [g26] or 0000000.0.peg.3626 [g27]

2. N-acetylneuraminate synthase, EC 2.5.1.56, 4.1.3.19
   N-acetyl-D-mannosamine + Water + Phosphoenolpyruvate → N-acetylneuraminate + hydrogenphosphate  (cytosol)
   Genes: 0000000.0.peg.2323 [g37] or 0000000.0.peg.2917 [g38]

3. CMP sialic acid synthase, EC 2.7.7.43
   N-acetylneuraminate + CTP → CMP-N-acetyl-beta-neuraminate(2-) + Diphosphate  (cytosol)
   Genes: 0000000.0.peg.2324 [g188] or (0000000.0.peg.2920 [g189] and 0000000.0.peg.2921 [g190])

4. UDP-N-acetyl-D-glucosamine 2-epimerase (Hydrolysis), EC 5.1.3.14
   Water + UDP-N-acetyl-alpha-D-glucosamine(2-) ⇌ N-acetyl-D-mannosamine + proton + UDP  (cytosol)
   Genes: 0000000.0.peg.2333 [g697] or 0000000.0.peg.2365 [g698] or 0000000.0.peg.2566 [g699] or 0000000.0.peg.2572 [g700] or 0000000.0.peg.2749 [g701] or 0000000.0.peg.3727 [g702] or 0000000.0.peg.3771 [g703]

5. beta-1,4-N-acetylmannosaminyltransferase, EC 2.4.1.187
   UDP-N-acetyl-D-mannosamine + Undecaprenyl diphospho N-acetyl-glucosamine ⇌ N-Acetyl-beta-D-mannosaminyl-1,4-N-acetyl-D- glucosaminyldiphosphoundecaprenol + proton + UDP  (cytosol)
   Genes: 0000000.0.peg.2192 [g695] or 0000000.0.peg.2567 [g696]

6. UDP-N-acetylglucosamine 1-carboxyvinyltransferase (EC 2.5.1.7)
   Phosphoenolpyruvate + UDP-N-acetyl-alpha-D-glucosamine(2-) ⇌ hydrogenphosphate + UDP-N-acetyl-3-O-(1-carboxyvinyl)-D-glucosamine  (cytosol)
   Genes: 0000000.0.peg.1735 [g710]

Genes: 0000000.0.peg.2164, 0000000.0.peg.3371, 0000000.0.peg.3619, 0000000.0.peg.3626, 0000000.0.peg.2323, 0000000.0.peg.2917, 0000000.0.peg.2324, 0000000.0.peg.2920, 0000000.0.peg.2921, 0000000.0.peg.2192, 0000000.0.peg.2567, 0000000.0.peg.2333, 0000000.0.peg.2365, 0000000.0.peg.2566, 0000000.0.peg.2572, 0000000.0.peg.2749, 0000000.0.peg.3727, 0000000.0.peg.3771, 0000000.0.peg.1735